Galactose metabolism in Corynebacterium diphtheriae bv. mitis
Subsystem of 1806053.29 (emmamglass/Bacterial_Pathogens_GENRE_Database), a genome-scale metabolic model of Corynebacterium diphtheriae bv. mitis. It holds 9 reactions and 13 genes.
The model file names no subsystems; reactions are grouped by the subsystem or pathway that their identifiers have in BiGG, VMH, KEGG or MetaCyc, so a group may be only a fragment of its pathway.
The model names genes by KEGG entries, such as halc:EY643_06555. These are probably homologs, not this organism's own genes.

- UDP-glucose ⇌ UDP-galactose in the cytosol. 4-epimerase (EC 5.1.3.2), encoded by halc:EY643_06555 or cde:CDHC02_1315.
- UDP-glucose + D-Galactose 1-phosphate ⇌ UDP-galactose + Glucose-1-phosphate in the cytosol. UDPglucose:alpha-D-galactose-1-phosphate uridylyltransferase (EC 2.7.7.12), encoded by pir:VN12_13410 or cde:CDHC02_0922.
- UDP-galactose ⇌ UDP-D-galacto-1,4-furanose in the cytosol. UDP-D-galactopyranose furanomutase (EC 5.4.99.9), encoded by cdp:CD241_2092.
- Galactose + ATP ⇌ D-Galactose 1-phosphate + ADP + H+ in the cytosol. ATP:D-galactose 1-phosphotransferase (EC 2.7.1.6), encoded by cdp:CD241_1608 or cde:CDHC02_0923.
- Sucrose + H2O ⇌ D-Fructose + ALPHA-D-GLUCOSE in the cytosol. Sucrose Alpha-Glucohydrolase (EC 3.2.1.10, 3.2.1.20, 3.2.1.26), encoded by dco:SAMEA4475696_1400 or cde:CDHC02_0477 or cdd:CDCE8392_0894.
- Stachyose + H2O ⇌ Manninotriose + D-Fructose in the cytosol. Stachyose Fructohydrolase (EC 3.2.1.26), encoded by cdd:CDCE8392_0894.
- Melitose + H2O ⇌ Melibiose + D-Fructose in the cytosol. Raffinose Fructohydrolase (EC 3.2.1.26), encoded by cdd:CDCE8392_0894.
- H2O → beta D-Galactose in the cytosol. Galactan Galactohydrolase (EC 3.2.1.145, 3.2.1.23), encoded by bsca:BBSC_0689 or arh:AHiyo8_44430.
- D-Tagatose 6-phosphate + ATP ⇌ D-Tagatose 1,6-biphosphate + ADP + H+ in the cytosol. ATP:D-tagatose-6-phosphate 1-phosphotransferase (EC 2.7.1.11, 2.7.1.144, 2.7.1.56), encoded by cdi:DIP1088.

Genes: halc:EY643_06555, cde:CDHC02_1315, cdp:CD241_1608, cde:CDHC02_0923, dco:SAMEA4475696_1400, cde:CDHC02_0477, cdd:CDCE8392_0894, bsca:BBSC_0689, arh:AHiyo8_44430, pir:VN12_13410, cde:CDHC02_0922, cdp:CD241_2092, cdi:DIP1088